One subsystem of Oscillatoria-nigro-viridis (paromita98/RECONSTRUCTION-OF-GENOME-SCALE-METABOLIC-MODEL), a genome-scale metabolic model of an organism or community that the file does not name: 3 reactions.

1. ATP:D-fructose 6-phosphotransferase, EC 2.7.1.4
   ATP + D-Fructose → H+ + ADP + D-fructose-6-phosphate  (cytosol)

2. ATP:D-fructose 6-phosphotransferase, EC 2.7.1.4
   ATP + D-Fructose → H+ + ADP + 6-O-phosphonato-beta-D-fructofuranose  (cytosol)

3. ATP:D-fructose 6-phosphotransferase, EC 2.7.1.4
   ATP + FRUCTOSE → H+ + ADP + 6-O-phosphonato-beta-D-fructofuranose  (cytosol)

Subsystem: sucrose degradation VII (sucrose 3-dehydrogenase)